AGORA 1.03 Acinetobacter lwoffii WJ10621: Lipopolysaccharide biosynthesis
Organism: Acinetobacter lwoffii WJ10621
30 reactions and 10 genes.

reaction | equation | compartment | EC | gene rule | PMID
3-deoxy-D-manno-octulosonic-acid 8-phosphate synthease, reversible | D-Arabinose 5-phosphate + H2O + Phosphoenolpyruvate ⇌ 3-Deoxy-D-manno-octulosonate 8-phosphate + phosphate | cytosol | - | g.23426.CDS.60 | -
3-deoxy-manno-octulosonate-8-phosphatase | H2O + 3-Deoxy-D-manno-octulosonate 8-phosphate → 3-Deoxy-D-manno-2-octulosonate + phosphate | cytosol | 3.1.3.45 | g.23426.CDS.948 | -
3-deoxy-manno-octulosonate cytidylyltransferase | CTP + 3-Deoxy-D-manno-2-octulosonate → CMP-3-deoxy-D-manno-octulosonate + Diphosphate | cytosol | 2.7.7.38 | g.23426.CDS.337 or g.23426.CDS.312 | -
3-deoxy-D-manno-octulosonic acid transferase | CMP-3-deoxy-D-manno-octulosonate + KDO-lipid IV(A) ⇌ CMP + H+ + KDO(2)-lipid IV(A) | cytosol | - | unknown gene | -
Endotoxin Synthesis (lauroyl transferase) | Dodecanoyl-ACP (n-C12:0ACP) + KDO(2)-lipid IV(A) → acyl carrier protein + KDO(2)-lipid IV(A) with laurate | cytosol | 2.3.1.241 | g.23426.CDS.1392 or g.23426.CDS.2702 | -
Endotoxin Synthesis (myristoyl transferase) | KDO(2)-lipid IV(A) with laurate + Myristoyl-ACP (n-C14:0ACP) → acyl carrier protein + KDO(2)-lipid (A) | cytosol | 2.3.1.243 | unknown gene | -
heptosyltransferase I (LPS core synthesis) | ADP-L-glycero-D-manno-heptose + KDO(2)-lipid (A) → ADP + H+ + heptosyl-kdo2-lipidA | cytosol | 2.4 | unknown gene | -
heptosyltransferase II (LPS core synthesis) | ADP-L-glycero-D-manno-heptose + heptosyl-kdo2-lipidA → ADP + H+ + heptosyl-heptosyl-kdo2-lipidA | cytosol | 2 | unknown gene | -
LPS heptose kinase I (LPS core synthesis) | ATP + heptosyl-heptosyl-kdo2-lipidA → ADP + H+ + phospho-heptosyl-heptosyl-kdo2-lipidA | cytosol | - | unknown gene | -
heptosyltransferase III (LPS core synthesis) | ADP-L-glycero-D-manno-heptose + phospho-heptosyl-heptosyl-kdo2-lipidA → ADP + H+ + heptosyl-phospho-heptosyl-heptosyl-kdo2-lipidA | cytosol | - | unknown gene | -
LPS heptose kinase II (LPS core synthesis) | ATP + heptosyl-phospho-heptosyl-heptosyl-kdo2-lipidA → ADP + H+ + phospho-heptosyl-phospho-heptosyl-heptosyl-kdo2-lipidA | cytosol | - | unknown gene | -
3-deoxy-D-manno-octulosonic acid transferase III (LPS core biosynthesis) | CMP-3-deoxy-D-manno-octulosonate + phospho-heptosyl-phospho-heptosyl-heptosyl-kdo2-lipidA → CMP + H+ + kdo-phospho-heptosyl-phospho-heptosyl-heptosyl-kdo2-lipidA | cytosol | - | unknown gene | -
rhamnosyltransferase I (LPS core biosynthesis) | dTDP-L-rhamnose + kdo-phospho-heptosyl-phospho-heptosyl-heptosyl-kdo2-lipidA → dTDP + H+ + inner core oligosaccharide lipid A (E coli) | cytosol | - | unknown gene | -
glucosyltransferase I (LPS core synthesis) | inner core oligosaccharide lipid A (E coli) + UDPglucose → glucosyl-inner core oligosaccharide lipid A + H+ + UDP | cytosol | - | unknown gene | -
galactosyltransferase I (LPS core synthesis) | glucosyl-inner core oligosaccharide lipid A + UDPglucose → galactosyl-glucosyl-inner core oligosaccharide lipid A + H+ + UDP | cytosol | - | unknown gene | -
glucosyltransferase II (LPS core synthesis) | galactosyl-glucosyl-inner core oligosaccharide lipid A + UDPglucose → glucosyl-galactosyl-glucosyl-inner core oligosaccharide lipid A + H+ + UDP | cytosol | - | unknown gene | -
glucosyltransferase III (LPS core synthesis) | glucosyl-galactosyl-glucosyl-inner core oligosaccharide lipid A + UDPglucose → glucosyl-glucosyl-galactosyl-glucosyl-inner core oligosaccharide lipid A + H+ + UDP | cytosol | - | unknown gene | -
heptosyltransferase IV (LPS core synthesis) | ADP-L-glycero-D-manno-heptose + glucosyl-glucosyl-galactosyl-glucosyl-inner core oligosaccharide lipid A → ADP + core oligosaccharide lipid A + H+ | cytosol | 2.4.1.56 | unknown gene | -
3-deoxy-D-manno-octulosonic acid transferase | CMP-3-deoxy-D-manno-octulosonate + 2,3,23-Tetrakis(beta-hydroxymyristoyl)-D-glucosaminyl-1,6-beta-D-glucosamine 1,4-bisphosphate → CMP + H+ + KDO-lipid IV(A) | cytosol | 2.4.99.12 | unknown gene | -
sedoheptulose 7-phosphate isomerase (reversible) | Sedoheptulose 7-phosphate ⇌ D-Glycero-D-manno-heptose 7-phosphate | cytosol | - | unknown gene | -
D-glycero-D-manno-heptose 7-phosphate kinase | ATP + D-Glycero-D-manno-heptose 7-phosphate → ADP + D-Glycero-D-manno-heptose 1,7-bisphosphate + H+ | cytosol | - | unknown gene | -
D-glycero-D-manno-heptose 1,7-bisphosphate phosphatase | D-Glycero-D-manno-heptose 1,7-bisphosphate + H2O → D-Glycero-D-manno-heptose 1-phosphate + phosphate | cytosol | - | unknown gene | -
D-glycero-D-manno-hepose 1-phosphate adenyltransferase | ATP + D-Glycero-D-manno-heptose 1-phosphate + H+ → ADP-D-glycero-D-manno-heptose + Diphosphate | cytosol | 2.7.7.70 | unknown gene | -
ADP-D-glycero-D-manno-heptose epimerase | ADP-D-glycero-D-manno-heptose → ADP-L-glycero-D-manno-heptose | cytosol | 5.1.3.20 | unknown gene | -
dTDP-4-dehydrorhamnose reductase, reversible | dTDP-4-dehydro-6-deoxy-L-mannose(2-) + H+ + NADPH ⇌ dTDP-L-rhamnose + NADP+ | cytosol | - | unknown gene | -
UDP-3-O-acetylglucosamine deacetylase | H2O + UDP-3-O-(3-hydroxytetradecanoyl)-N-acetylglucosamine → acetate + UDP-3-O-(3-hydroxytetradecanoyl)-D-glucosamine | cytosol | 3.5.1.108 | unknown gene | -
UDP-3-O-(3-hydroxymyristoyl)glucosamine acyltransferase | (R)-3-Hydroxytetradecanoyl-[acyl-carrier protein] + UDP-3-O-(3-hydroxytetradecanoyl)-D-glucosamine → acyl carrier protein + H+ + UDP-2,3-bis(3-hydroxytetradecanoyl)glucosamine | cytosol | 2.3.1.191 | g.23426.CDS.197 | -
Lipid A disaccaride synthase | 2,3-Bis(3-hydroxytetradecanoyl)-beta-D-glucosaminyl 1-phosphate + UDP-2,3-bis(3-hydroxytetradecanoyl)glucosamine → H+ + Lipid A Disaccharide + UDP | cytosol | 2.4.1.182 | g.23426.CDS.4 | -
Tetraacyldisaccharide 4kinase | ATP + Lipid A Disaccharide → ADP + H+ + 2,3,23-Tetrakis(beta-hydroxymyristoyl)-D-glucosaminyl-1,6-beta-D-glucosamine 1,4-bisphosphate | cytosol | 2.7.1.130 | g.23426.CDS.18 | -
UDP-sugar hydrolase | H2O + UDP-2,3-bis(3-hydroxytetradecanoyl)glucosamine → 2 H+ + 2,3-Bis(3-hydroxytetradecanoyl)-beta-D-glucosaminyl 1-phosphate + UMP | cytosol | 3.6.1.54 | g.23426.CDS.795 | -

Genes: g.23426.CDS.1392, g.23426.CDS.2702, g.23426.CDS.337, g.23426.CDS.312, g.23426.CDS.948, g.23426.CDS.60, g.23426.CDS.4, g.23426.CDS.18, g.23426.CDS.197, g.23426.CDS.795